One subsystem of AGORA 1.03 Ralstonia sp. 5_7_47FAA, a genome-scale metabolic model of Ralstonia sp. 5_7_47FAA: 9 reactions and 6 genes.

- 3-Ureidoisobutyrate + Water + 2 proton => D-3-Amino-isobutanoate + carbon dioxide + Ammonium in the cytosol. Beta-Ureidopropionase (D-3-Amino-Isobutanoate Forming), encoded by 658664.3.peg.324.
- dUTP + Water => dUMP + proton + Diphosphate in the cytosol. DUTP Diphosphatase (EC 3.6.1.-, 3.6.1.23, 3.6.1.9), encoded by 658664.3.peg.2928.
- dUMP + Water => Deoxyuridine + hydrogenphosphate in the cytosol. 5-Nucleotidase (dUMP) (EC 3.1.3.5, 3.1.3.89), encoded by 658664.3.peg.3806.
- CMP + Water => Cytidine + hydrogenphosphate in the cytosol. 5-Nucleotidase (CMP) (EC 3.1.3.5, 3.1.3.91), no gene assigned.
- dTMP + Water => hydrogenphosphate + Thymidine in the cytosol. 5-Nucleotidase (dTMP) (EC 3.1.3.35, 3.1.3.5, 3.1.3.89), no gene assigned.
- hydrogenphosphate + Thymidine <=> 2-Deoxy-D-ribose 1-phosphate + Thymine in the cytosol. Thymidine Phosphorylase (EC 2.4.2.2, 2.4.2.4), encoded by 658664.3.peg.4135 or 658664.3.peg.4911.
- Water + P1,P4-Bis(5-uridyl) tetraphosphate; UppppU <=> 2 proton + UMP + UTP in the cytosol. P1,P4-Bis(5-nucleosyl)-tetraphosphate nucleotidohydrolase, encoded by 658664.3.peg.557.
- Water + UMP => hydrogenphosphate + Uridine in the cytosol. 5-Nucleotidase (UMP) (EC 3.1.3.5), no gene assigned.
- N-carbamoyl-beta-alaninate + Water + 2 proton => beta-alanine + carbon dioxide + Ammonium in the cytosol. B-Ureidopropionase (EC 3.5.1.6), encoded by 658664.3.peg.324.

Subsystem: Pyrimidine catabolism